# Phospholipid Biosynthesis CL(12:0/14:0/20:1(11Z)/24:1(9Z)) (PW757816)

Organism: Escherichia coli
Category: Metabolic

## Description
Phospholipids are membrane components in E. coli. The major phospholipids of E. coli are phosphatidylethanolamine, phosphatidylglycerol and cardiolipin. All phospholipids contain sn-glycerol-3-phosphate esterified with fatty acids at the sn-1 and sn-2 positions. The reaction starts from a glycerone phosphate (dihydroxyacetone phosphate) produced in glycolysis. The glycerone phosphate is transformed to a sn-glycerol 3-phosphate (glycerol 3 phosphate) by NADPH driven glycerol-3-phosphate dehydrogenase. Sn-glycerol 3-phosphate is transformed to a 1-acyl-sn-glycerol 3-phosphate(1-oleyl-2-lyso-phosphatidate , 1-palmitoylglycerol 3-phosphate , 1-stearoyl-sn-glycerol 3-phosphate). This can be achieve by a sn-glycerol-3-phosphate 1-0-acyltransferase that interacts either with a long-chain acyl-CoA or with an acyl-[acp]. The 1-acyl-sn-glycerol 3-phosphate is transformed into a 1,2-diacyl-sn-glycerol 3-phosphate through a 1-acylglycerol-3-phosphate O-acyltransferase. This compound is then converted into a CPD-diacylglycerol through a CTP (phosphatidate cytididyltransferase. CPD-diacylglycerol can be transformed either to a L-1-phosphatidylserine or a L-1-phosphatidylglycerol-phosphate through a phosphatidylserine synthase or a phosphatidylglycerophosphate synthase respectively. The L-1-phosphatidylserine transforms into L-1-phosphatidylethanolamine through a phosphatidylserine decarboxylase, o the other hand L-1-phosphatidylglycerol-phosphate gets transformed into a L-1-phosphatidyl-glycerol through a phosphatidylglycerophosphatase. These 2 products combines produce a cardiolipin and a ethanolamine. The L-1 phosphatidyl-glycerol can also interact with cardiolipin synthase resulting in a glycerol and a cardiolipin.

## References
PMID 26443744